1747.94 (emmamglass/PATHGENN): fatty acid beta-oxidation II (peroxisome)
Organism: Cutibacterium acnes
3 reactions and 3 genes.
The model file names no subsystems; reactions are grouped by the subsystem or pathway that their identifiers have in BiGG, VMH, KEGG or MetaCyc, so a group may be only a fragment of its pathway.
The model names genes by KEGG entries, such as cdo:CDOO_09020. These are probably homologs, not this organism's own genes.

1. Acyl-Coa Oxidase (rxn35692_c), EC 1.3.3.6
   Myristoyl-CoA + O2 => (2E)-Tetradecenoyl-CoA + H2O2  (cytosol)
   Genes: cdo:CDOO_09020

2. Acyl-Coa Oxidase (rxn35691_c), EC 1.3.3.6
   O2 + Palmitoyl-CoA => (2E)-Hexadecenoyl-CoA + H2O2  (cytosol)
   Genes: cdo:CDOO_09020

3. Acyl-Coa Oxidase (rxn35693_c), EC 1.3.3.6
   Hexanoyl-CoA + O2 => (2E)-Hexenoyl-CoA + H2O2  (cytosol)
   Genes: cdo:CDOO_09020 or fnu:FN1424 or gtn:GTNG_3338